# Palmitate Biosynthesis (SMP0388994)

Organism: Bacteroides sp. 3_1_40A
Category: Metabolite Pathway / Metabolic
Propagated by homology from SMP0000818

## Description
Palmitate is synthesized by stepwise condensation of C2 units to a growing acyl chain. Each elongation cycle results in the addition of two carbons to the acyl chain, and consists of four separate reactions. The pathway starts with acetyl-CoA interacting with hydrogen carbonate through an ATP driven acetyl-CoA carboxylase resulting in a phosphate, an ADP , a hydrogen ion and a malonyl-CoA. The latter compound interacts with a holo-[acp] through a malonyl-CoA-ACP transacylase resulting in a CoA and a malonyl-[acp]. This compound interacts with hydrogen ion, acetyl-CoA through a KASIII resulting in a CoA, carbon dioxide and an acetoacetyl-[acp]. The latter compound interacts with a hydrogen ion through a NADPH driven 3-oxoacyl-[acyl-carrier-protein] reductase resulting in an NADP and a (R) 3-Hydroxybutanoyl-[acp](1). This compound is then dehydrated by a 3-hydroxyacyl-[acyl-carrier-protein] dehydratase resulting in the release of water and a crotonyl-[acp](2). The crotonyl-[acp] interacts with a hydrogen ion through a NADH enoyl-[acyl-carrier-protein] reductase(NAD) resulting in NAD and a butyryl-[acp](3). The butyryl-[acp] interacts with a hydrogen ion, a malonyl-[acp] through a KASI resulting in a holo-[acp],carbon dioxide and a 3-oxo-hexanoyl-[acp](4). The 3-oxo-hexanoyl-[acp] interacts with a hydrogen ion through a NADPH driven 3-oxoacyl-[acyl-carrier-protein] reductase resulting in an NADP and a (R) 3-Hydroxyhexanoyl-[acp](1). This compound is then dehydrated by a 3-hydroxyacyl-[acyl-carrier-protein] dehydratase resulting in the release of water and a trans hex-2-enoyl-[acp](2). The trans hex-2-enoyl-[acp] interacts with a hydrogen ion through a NADH enoyl-[acyl-carrier-protein] reductase(NAD) resulting in NAD and a hexanoyl-[acp](3). The hexanoyl-[acp] interacts with a hydrogen ion, a malonyl-[acp] through a KASI resulting in a holo-[acp],carbon dioxide and a 3-oxo-octanoyl-[acp](4). The 3-oxo-octanoyl-[acp] interacts with a hydrogen ion through a NADPH driven 3-oxoacyl-[acyl-carrier-protein] reductase resulting in an NADP and a (R) 3-Hydroxyoctanoyl-[acp](1). This compound is then dehydrated by a 3-hydroxyacyl-[acyl-carrier-protein] dehydratase resulting in the release of water and a trans oct-2-enoyl-[acp](2). The trans oct-2-enoyl-[acp] interacts with a hydrogen ion through a NADH enoyl-[acyl-carrier-protein] reductase(NAD) resulting in NAD and a octanoyl-[acp](3). The octanoyl-[acp] interacts with a hydrogen ion, a malonyl-[acp] through a KASI resulting in a holo-[acp],carbon dioxide and a 3-oxo-decanoyl-[acp](4). The 3-oxo-decanoyl-[acp] interacts with a hydrogen ion through a NADPH driven 3-oxoacyl-[acyl-carrier-protein] reductase resulting in an NADP and a (R) 3-Hydroxydecanoyl-[acp](1). This compound is then dehydrated by a 3-hydroxyacyl-[acyl-carrier-protein] dehydratase resulting in the release of water and a trans-delta2-decenoyl-[acp](2). The a trans-delta2-decenoyl-[acp] interacts with a hydrogen ion through a NADH enoyl-[acyl-carrier-protein] reductase(NAD) resulting in NAD and a decanoyl-[acp](3). The decanoyl-[acp] interacts with a malonyl-[acp] through a KASI resulting in a holo-[acp],carbon dioxide and a 3-oxo-dodecanoyl-[acp](4). The 3-oxo-dodecanoyl-[acp ]interacts with a hydrogen ion through a NADPH driven 3-oxoacyl-[acyl-carrier-protein] reductase resulting in an NADP and a (R) 3-Hydroxydodecanoyl-[acp](1). This compound is then dehydrated by a 3-hydroxyacyl-[acyl-carrier-protein] dehydratase resulting in the release of water and a trans dodec-2-enoyl-[acp](2). The trans dodec-2-enoyl-[acp] interacts with a hydrogen ion through a NADH enoyl-[acyl-carrier-protein] reductase(NAD) resulting in NAD and a dodecanoyl-[acp](3). This compound can either react with water spontaneously resulting in a hydrogen ion, a holo-[acp] and a dodecanoic acid or it interacts with a hydrogen ion, a malonyl-[acp] through a KASI resulting in a holo-[acp],carbon dioxide and a 3-oxo-myristoyl-[acp](4). The 3-oxo-myristoyl-[acp] interacts with a hydrogen ion through a NADPH driven 3-oxoacyl-[acyl-carrier-protein] reductase resulting in an NADP and a (3R) 3-Hydroxymyristoyl-[acp](1). This compound is then dehydrated by a 3-hydroxyacyl-[acyl-carrier-protein] dehydratase resulting in the release of water and a trans tetradec-2-enoyl-[acp](2). This compound interacts with a hydrogen ion, through a NADH-driven KASI resulting in a NAD and a myristoyl-[acp]. Myristoyl-[acp] with a hydrogen ion, a malonyl-[acp] through a KASI resulting in a holo-[acp],carbon dioxide and a 3-oxo-palmitoyl-[acp](4). The 3-oxo-palmitoyl-[acp] interacts with a hydrogen ion through a NADPH driven 3-oxoacyl-[acyl-carrier-protein] reductase resulting in an NADP and a (3R) 3-Hydroxypalmitoyl-[acp](1). This compound is then dehydrated by a 3-hydroxyacyl-[acyl-carrier-protein] dehydratase resulting in the release of water and a trans hexadecenoyl-[acp](2). The trans hexadecenoyl-[acp] interacts with a hydrogen ion through a NADH enoyl-[acyl-carrier-protein] reductase(NAD) resulting in NAD and a palmitoyl-[acp](3). Palmitoyl then reacts with water spontaneously resulting in a hydrogen ion, a holo-[acp] and palmitic acid. No integral membrane protein required for long chain fatty acid uptake has been identified in E. coli. The transport of long chain fatty acids across the cytoplasmic membrane is dependent on fatty acyl-CoA synthetase. An energised membrane is necessary for fatty acid transport and it has been suggested that uncharged fatty acids flip across the inner membrane by diffusion.